De Novo Triacylglycerol Biosynthesis TG(i-21:0/i-16:0/i-20:0) (SMP0041372, PW042276)

Organism: Homo sapiens
Category: Metabolic

Summary
A triglyceride (TG, triacylglycerol, TAG, or triacylglyceride) is an ester derived from glycerol and three fatty acids. Triglycerides are the main constituents of body fat in humans and other animals, as well as vegetable fat. They are also present in the blood to enable the bidirectional transference of adipose fat and blood glucose from the liver, and are a major component of human skin oils. (Wikipedia) De novo biosynthesis of triglycerides is also known as the phosphatidic acid pathway, and it is mainly associated with the liver and adipose tissue. All membrane-localized enzymes are coloured dark green in the image. First, dihydroxyacetone phosphate (or glycerone phosphate) from glycolysis is used by the cytosolic enzyme glycerol-3-phosphate dehydrogenase [NAD(+)] to synthesize sn-glycerol 3-phosphate. Second, the mitochondrial outer membrane enzyme glycerol-3-phosphate acyltransferase esterifies an acyl-group to the sn-1 position of sn-glycerol 3-phosphate to form 1-acyl-sn-glycerol 3-phosphate (lysophosphatidic acid or LPA). The next three steps are localized to the endoplasmic reticulum membrane. The enzyme 1-acyl-sn-glycerol-3-phosphate acyltransferase converts LPA into phosphatidic acid (1,2-diacyl-sn-glycerol 3-phosphate) by esterifying an acyl-group to the sn-2 position of the glycerol backbone. Next, magnesium-dependent phosphatidate phosphatase catalyzes the conversion of phosphatidic acid into diacylglycerol. Last, the enzyme diacylglycerol O-acyltransferase synthesizes triacylglycerol from diacylglycerol and a fatty acyl-CoA.

Steps
1. NADH + Dihydroxyacetone phosphate + Hydrogen Ion => NAD + Glycerol 3-phosphate; enzyme: Glycerol-3-phosphate dehydrogenase [NAD(+)], cytoplasmic (GPD1)
2. Isoheneicosanoyl-CoA + Glycerol 3-phosphate => Coenzyme A + LPA(i-21:0/0:0); enzyme: Glycerol-3-phosphate acyltransferase 1, mitochondrial (GPAM)
3. Isohexadecanoyl-CoA + LPA(i-21:0/0:0) => Coenzyme A + PA(i-21:0/i-16:0); enzyme: 1-acyl-sn-glycerol-3-phosphate acyltransferase alpha (AGPAT1)
4. PA(i-21:0/i-16:0) + Water => DG(i-21:0/i-16:0/0:0) + Phosphate; enzyme: Phosphatidate phosphatase LPIN1 (LPIN1)
5. DG(i-21:0/i-16:0/0:0) + Isoeicosanoyl-CoA => Coenzyme A + TG(i-21:0/i-16:0/i-20:0); enzyme: Diacylglycerol O-acyltransferase 1 (DGAT1)

Linked pathways
Glycolysis via Dihydroxyacetone phosphate

Proteins
Glycerol-3-phosphate acyltransferase 1, mitochondrial (GPAM, Q9HCL2); Glycerol-3-phosphate dehydrogenase [NAD(+)], cytoplasmic (GPD1, P21695); 1-acyl-sn-glycerol-3-phosphate acyltransferase alpha (AGPAT1, Q99943); Diacylglycerol O-acyltransferase 1 (DGAT1, O75907); Phosphatidate phosphatase LPIN1 (LPIN1, Q14693)

Metabolites
Coenzyme A; DG(i-21:0/i-16:0/0:0); Dihydroxyacetone phosphate; Glycerol 3-phosphate; Hydrogen Ion; Isoeicosanoyl-CoA; Isoheneicosanoyl-CoA; Isohexadecanoyl-CoA; LPA(i-21:0/0:0); NAD; NADH; PA(i-21:0/i-16:0); Phosphate; TG(i-21:0/i-16:0/i-20:0); Water

References
PMID 18238778, PMID 21873652, PMID 16214399, PMID 8944226, PMID 24549054, PMID 7772607, PMID 14702039, PMID 17974005